A KEGG organism pathway
Organism: Streptococcus thermophilus LMD-9 (Prokaryotes > Bacteria > Bacilli > Streptococcus)
Derived from the reference map by orthology, which does not show that the pathway is active here.

## Genes
- STER_1544: D-alanine--D-alanine ligase [K01921; EC 6.3.2.4]
- STER_1701: alanine racemase [K01775; EC 5.1.1.1]
- STER_1534: UDP-N-acetylmuramoyl-tripeptide--D-alanyl-D-alanine ligase [K01929; EC 6.3.2.10]
- STER_1665: Phospho-N-acetylmuramoyl-pentapeptide-transferase [K01000; EC 2.7.8.13]
- STER_0774: UDP-N-acetylglucosamine--N-acetylmuramyl-(pentapeptide) pyrophosphoryl-undecaprenol N-acetylglucosamine transferase [K02563; EC 2.4.1.227]
- STER_0159: vanY D-Ala-D-Ala carboxypeptidase. Metallo peptidase. MEROPS family M15B [K07260; EC 3.4.17.14]

This pathway is Vancomycin resistance - Streptococcus thermophilus LMD-9.
KEGG pathway ste01502
Class: Human Diseases > Drug resistance: antimicrobial

Vancomycin (VCM) is a glycopeptide antibiotic agent that inhibits the synthesis of peptidolgycan in the production of bacterial cell walls. It is active in most Gram-positive bacteria and acts by binding to the D-Ala-D-Ala C-terminus of pentapeptide, thus blocking the addition of subunits to the peptidoglycan backbone. The resistance to VCM was first described among enterococci in the late 1980s in Europe. Subsequently, vancomycin-resistant enteococci (VRE) have been observed in many countries. The genes encoding resistance are carried on plasmids that can tranfer themselves from cell to cell and on tranponsons that can jump from plamids to the chromosome. Up to now, at least six resistance operon types are characterized, namely VanA, VanB, VanC, VanD, VanE and VanG. The VanA and VanB operons are detected on plasmids or in the chromosome, whereas the rest are found in the chromosome. In addition, Streptomyces, which is non-pathogenic, non-glycopeptide-producing actinomycete, also shows high-level resistance to VCM. In Streptomyces, novel genes (vanK and vanJ) are characterized with no counterparts found in the resistance clusters of pathogenic bacteria. The expression of vancomycin resistance pathway is induced by the VanS-VanR two component system, and D-Ala-D-Lac or D-Ala-D-Ser dipsipeptides are formed in place of D-Ala-D-Ala dipeptide. Thus, VCM cannot bind to pentadepsipeptide[D-Lac] or pentadepsipeptide[D-Ser]. The D-Ala-D-Lac variation shows high levels of resistance to VCM, especially in VanA type, wheras the D-Ala-D-Ser variation shows low levels of resistance. The modified pepidoglycan can interact with cross-linking enzymes (PBPs), thus cell wall is successfully formed.
